Zeatin biosynthesis in Mycobacterium canettii CIPT 140070010
Subsystem of Path2Models BMID000000142841, a genome-scale metabolic model of Mycobacterium canettii CIPT 140070010. It holds 1 reaction and 1 gene.
The model assigns no subsystems; reactions are grouped by the KEGG pathway of their KEGG reaction, so a group may be only a fragment of its pathway. Arrows are two-way because the pipeline did not curate directions.

1. delta2-isopentenyl-diphosphate:tRNA isopentenyltransferase, EC 2.5.1.75, 2.5.1.8
   Dimethylallyl diphosphate + polynucleotide <-> diphosphate(3-) + tRNA containing 6-isopentenyladenosine  (intracellular)
   Genes: BN42_40703